Pathway: Metabolic pathways - Nocardia mangyaensis (part 1 of 9)
KEGG pathway nsl01100
Organism: Nocardia mangyaensis (Prokaryotes > Bacteria > Actinomycetota > Nocardia)
Genes are placed on KEGG's reference pathway by orthology. The organism may not use every step.
Class: Pathway map

Fatty acid biosynthesis, elongation (module M00083, complete in this genome)
Step 1: Acetyl-[acyl-carrier protein] + Malonyl-[acyl-carrier protein] <=> Acetoacetyl-[acp]. Acetyl-[acyl-carrier protein] + Malonyl-[acyl-carrier protein] <=> Acetoacetyl-[acp] + CO2 + Acyl-carrier protein (R04355, EC 2.3.1.179, 2.3.1.-). Catalysed by 3-oxoacyl-[acyl-carrier-protein] synthase II: BOX37_09830; fatty acid synthase, bacteria type: BOX37_06080.
Step 2: Acetoacetyl-[acp] <=> (3R)-3-Hydroxybutanoyl-[acyl-carrier protein]. (3R)-3-Hydroxybutanoyl-[acyl-carrier protein] + NADP+ <=> Acetoacetyl-[acp] + NADPH + H+ (R04533, EC 1.1.1.100, 2.3.1.-). Catalysed by 3-oxoacyl-[acyl-carrier protein] reductase: BOX37_02250, BOX37_06585, BOX37_11555, BOX37_18405, BOX37_31370; fatty acid synthase, bacteria type: BOX37_06080.
Step 3: (3R)-3-Hydroxybutanoyl-[acyl-carrier protein] <=> But-2-enoyl-[acyl-carrier protein]. (3R)-3-Hydroxybutanoyl-[acyl-carrier protein] <=> But-2-enoyl-[acyl-carrier protein] + H2O (R04428, EC 2.3.1.-). Catalysed by fatty acid synthase, bacteria type: BOX37_06080.
Step 4: But-2-enoyl-[acyl-carrier protein] <=> Butyryl-[acp]. Butyryl-[acp] + NAD+ <=> But-2-enoyl-[acyl-carrier protein] + NADH + H+ (R04429, EC 2.3.1.-). Catalysed by fatty acid synthase, bacteria type: BOX37_06080. Alternatively: Butyryl-[acp] + NADP+ <=> But-2-enoyl-[acyl-carrier protein] + NADPH + H+ (R04430, EC 1.3.1.104). Catalysed by enoyl-[acyl-carrier protein] reductase III: BOX37_17080.
Step 5: Butyryl-[acp] + Malonyl-[acyl-carrier protein] <=> 3-Oxohexanoyl-[acp]. Butyryl-[acp] + Malonyl-[acyl-carrier protein] <=> 3-Oxohexanoyl-[acp] + CO2 + Acyl-carrier protein (R04952, EC 2.3.1.179, 2.3.1.-). Catalysed by 3-oxoacyl-[acyl-carrier-protein] synthase II: BOX37_09830; fatty acid synthase, bacteria type: BOX37_06080.
Step 6: 3-Oxohexanoyl-[acp] <=> (3R)-3-Hydroxyhexanoyl-[acyl-carrier protein]. (3R)-3-Hydroxyhexanoyl-[acyl-carrier protein] + NADP+ <=> 3-Oxohexanoyl-[acp] + NADPH + H+ (R04953, EC 1.1.1.100, 2.3.1.-). Catalysed by 3-oxoacyl-[acyl-carrier protein] reductase: BOX37_02250, BOX37_06585, BOX37_11555, BOX37_18405, BOX37_31370; fatty acid synthase, bacteria type: BOX37_06080.
Step 7: (3R)-3-Hydroxyhexanoyl-[acyl-carrier protein] <=> trans-Hex-2-enoyl-[acp]. (3R)-3-Hydroxyhexanoyl-[acyl-carrier protein] <=> trans-Hex-2-enoyl-[acp] + H2O (R04954, EC 2.3.1.-). Catalysed by fatty acid synthase, bacteria type: BOX37_06080.
Step 8: trans-Hex-2-enoyl-[acp] <=> Hexanoyl-[acp]. Hexanoyl-[acp] + NAD+ <=> trans-Hex-2-enoyl-[acp] + NADH + H+ (R04955, EC 2.3.1.-). Catalysed by fatty acid synthase, bacteria type: BOX37_06080. Alternatively: Hexanoyl-[acp] + NADP+ <=> trans-Hex-2-enoyl-[acp] + NADPH + H+ (R04956, EC 1.3.1.104). Catalysed by enoyl-[acyl-carrier protein] reductase III: BOX37_17080.
Step 9: Hexanoyl-[acp] + Malonyl-[acyl-carrier protein] <=> 3-Oxooctanoyl-[acp]. Hexanoyl-[acp] + Malonyl-[acyl-carrier protein] <=> 3-Oxooctanoyl-[acp] + CO2 + Acyl-carrier protein (R04957, EC 2.3.1.179, 2.3.1.-). Catalysed by 3-oxoacyl-[acyl-carrier-protein] synthase II: BOX37_09830; fatty acid synthase, bacteria type: BOX37_06080.
Step 10: 3-Oxooctanoyl-[acp] <=> (3R)-3-Hydroxyoctanoyl-[acyl-carrier protein]. (3R)-3-Hydroxyoctanoyl-[acyl-carrier protein] + NADP+ <=> 3-Oxooctanoyl-[acp] + NADPH + H+ (R04536, EC 1.1.1.100, 2.3.1.-). Catalysed by 3-oxoacyl-[acyl-carrier protein] reductase: BOX37_02250, BOX37_06585, BOX37_11555, BOX37_18405, BOX37_31370; fatty acid synthase, bacteria type: BOX37_06080.
Step 11: (3R)-3-Hydroxyoctanoyl-[acyl-carrier protein] <=> trans-Oct-2-enoyl-[acp]. (3R)-3-Hydroxyoctanoyl-[acyl-carrier protein] <=> trans-Oct-2-enoyl-[acp] + H2O (R04537, EC 2.3.1.-). Catalysed by fatty acid synthase, bacteria type: BOX37_06080.
Step 12: trans-Oct-2-enoyl-[acp] <=> Octanoyl-[acp]. Octanoyl-[acp] + NAD+ <=> trans-Oct-2-enoyl-[acp] + NADH + H+ (R04958, EC 2.3.1.-). Catalysed by fatty acid synthase, bacteria type: BOX37_06080. Alternatively: Octanoyl-[acp] + NADP+ <=> trans-Oct-2-enoyl-[acp] + NADPH + H+ (R04959, EC 1.3.1.104). Catalysed by enoyl-[acyl-carrier protein] reductase III: BOX37_17080.
Step 13: Octanoyl-[acp] + Malonyl-[acyl-carrier protein] <=> 3-Oxodecanoyl-[acp]. Octanoyl-[acp] + Malonyl-[acyl-carrier protein] <=> 3-Oxodecanoyl-[acp] + CO2 + Acyl-carrier protein (R04960, EC 2.3.1.179, 2.3.1.-). Catalysed by 3-oxoacyl-[acyl-carrier-protein] synthase II: BOX37_09830; fatty acid synthase, bacteria type: BOX37_06080.
Step 14: 3-Oxodecanoyl-[acp] <=> (3R)-3-Hydroxydecanoyl-[acyl-carrier protein]. (3R)-3-Hydroxydecanoyl-[acyl-carrier protein] + NADP+ <=> 3-Oxodecanoyl-[acp] + NADPH (R04534, EC 1.1.1.100, 2.3.1.-). Catalysed by 3-oxoacyl-[acyl-carrier protein] reductase: BOX37_02250, BOX37_06585, BOX37_11555, BOX37_18405, BOX37_31370; fatty acid synthase, bacteria type: BOX37_06080.
Step 15: (3R)-3-Hydroxydecanoyl-[acyl-carrier protein] <=> trans-Dec-2-enoyl-[acp]. (3R)-3-Hydroxydecanoyl-[acyl-carrier protein] <=> trans-Dec-2-enoyl-[acp] + H2O (R04535, EC 2.3.1.-). Catalysed by fatty acid synthase, bacteria type: BOX37_06080.
Step 16: trans-Dec-2-enoyl-[acp] <=> Decanoyl-[acp]. Decanoyl-[acp] + NAD+ <=> trans-Dec-2-enoyl-[acp] + NADH + H+ (R04961, EC 2.3.1.-). Catalysed by fatty acid synthase, bacteria type: BOX37_06080. Alternatively: Decanoyl-[acp] + NADP+ <=> trans-Dec-2-enoyl-[acp] + NADPH + H+ (R04962, EC 1.3.1.104). Catalysed by enoyl-[acyl-carrier protein] reductase III: BOX37_17080.
Step 17: Decanoyl-[acp] + Malonyl-[acyl-carrier protein] <=> 3-Oxododecanoyl-[acp]. Decanoyl-[acp] + Malonyl-[acyl-carrier protein] <=> 3-Oxododecanoyl-[acp] + CO2 + Acyl-carrier protein (R04963, EC 2.3.1.179, 2.3.1.-). Catalysed by 3-oxoacyl-[acyl-carrier-protein] synthase II: BOX37_09830; fatty acid synthase, bacteria type: BOX37_06080.
Step 18: 3-Oxododecanoyl-[acp] <=> (3R)-3-Hydroxydodecanoyl-[acyl-carrier protein]. (3R)-3-Hydroxydodecanoyl-[acyl-carrier protein] + NADP+ <=> 3-Oxododecanoyl-[acp] + NADPH + H+ (R04964, EC 1.1.1.100, 2.3.1.-). Catalysed by 3-oxoacyl-[acyl-carrier protein] reductase: BOX37_02250, BOX37_06585, BOX37_11555, BOX37_18405, BOX37_31370; fatty acid synthase, bacteria type: BOX37_06080.
Step 19: (3R)-3-Hydroxydodecanoyl-[acyl-carrier protein] <=> trans-Dodec-2-enoyl-[acp]. (3R)-3-Hydroxydodecanoyl-[acyl-carrier protein] <=> trans-Dodec-2-enoyl-[acp] + H2O (R04965, EC 2.3.1.-). Catalysed by fatty acid synthase, bacteria type: BOX37_06080.
Step 20: trans-Dodec-2-enoyl-[acp] <=> Dodecanoyl-[acyl-carrier protein]. Dodecanoyl-[acyl-carrier protein] + NAD+ <=> trans-Dodec-2-enoyl-[acp] + NADH + H+ (R04724, EC 2.3.1.-). Catalysed by fatty acid synthase, bacteria type: BOX37_06080. Alternatively: Dodecanoyl-[acyl-carrier protein] + NADP+ <=> trans-Dodec-2-enoyl-[acp] + NADPH + H+ (R04725, EC 1.3.1.104). Catalysed by enoyl-[acyl-carrier protein] reductase III: BOX37_17080.
Step 21: Dodecanoyl-[acyl-carrier protein] + Malonyl-[acyl-carrier protein] <=> 3-Oxotetradecanoyl-[acp]. Dodecanoyl-[acyl-carrier protein] + Malonyl-[acyl-carrier protein] <=> 3-Oxotetradecanoyl-[acp] + CO2 + Acyl-carrier protein (R04726, EC 2.3.1.179, 2.3.1.-). Catalysed by 3-oxoacyl-[acyl-carrier-protein] synthase II: BOX37_09830; fatty acid synthase, bacteria type: BOX37_06080.
Step 22: 3-Oxotetradecanoyl-[acp] <=> (3R)-3-Hydroxytetradecanoyl-[acyl-carrier protein]. (3R)-3-Hydroxytetradecanoyl-[acyl-carrier protein] + NADP+ <=> 3-Oxotetradecanoyl-[acp] + NADPH + H+ (R04566, EC 1.1.1.100, 2.3.1.-). Catalysed by 3-oxoacyl-[acyl-carrier protein] reductase: BOX37_02250, BOX37_06585, BOX37_11555, BOX37_18405, BOX37_31370; fatty acid synthase, bacteria type: BOX37_06080.
Step 23: (3R)-3-Hydroxytetradecanoyl-[acyl-carrier protein] <=> trans-Tetradec-2-enoyl-[acp]. (3R)-3-Hydroxytetradecanoyl-[acyl-carrier protein] <=> trans-Tetradec-2-enoyl-[acp] + H2O (R04568, EC 2.3.1.-). Catalysed by fatty acid synthase, bacteria type: BOX37_06080.
Step 24: trans-Tetradec-2-enoyl-[acp] <=> Tetradecanoyl-[acp]. Tetradecanoyl-[acp] + NAD+ <=> trans-Tetradec-2-enoyl-[acp] + NADH + H+ (R04966, EC 2.3.1.-). Catalysed by fatty acid synthase, bacteria type: BOX37_06080. Alternatively: Tetradecanoyl-[acp] + NADP+ <=> trans-Tetradec-2-enoyl-[acp] + NADPH + H+ (R04967, EC 1.3.1.104). Catalysed by enoyl-[acyl-carrier protein] reductase III: BOX37_17080.
Step 25: Tetradecanoyl-[acp] + Malonyl-[acyl-carrier protein] <=> 3-Oxohexadecanoyl-[acp]. Tetradecanoyl-[acp] + Malonyl-[acyl-carrier protein] <=> 3-Oxohexadecanoyl-[acp] + CO2 + Acyl-carrier protein (R04968, EC 2.3.1.179, 2.3.1.-). Catalysed by 3-oxoacyl-[acyl-carrier-protein] synthase II: BOX37_09830; fatty acid synthase, bacteria type: BOX37_06080.
Step 26: 3-Oxohexadecanoyl-[acp] <=> (3R)-3-Hydroxypalmitoyl-[acyl-carrier protein]. (3R)-3-Hydroxypalmitoyl-[acyl-carrier protein] + NADP+ <=> 3-Oxohexadecanoyl-[acp] + NADPH + H+ (R04543, EC 1.1.1.100, 2.3.1.-). Catalysed by 3-oxoacyl-[acyl-carrier protein] reductase: BOX37_02250, BOX37_06585, BOX37_11555, BOX37_18405, BOX37_31370; fatty acid synthase, bacteria type: BOX37_06080.
Step 27: (3R)-3-Hydroxypalmitoyl-[acyl-carrier protein] <=> trans-Hexadec-2-enoyl-[acp]. (3R)-3-Hydroxypalmitoyl-[acyl-carrier protein] <=> trans-Hexadec-2-enoyl-[acp] + H2O (R04544, EC 2.3.1.-). Catalysed by fatty acid synthase, bacteria type: BOX37_06080.
Step 28: trans-Hexadec-2-enoyl-[acp] <=> Hexadecanoyl-[acp]. Hexadecanoyl-[acp] + NAD+ <=> trans-Hexadec-2-enoyl-[acp] + NADH + H+ (R04969, EC 2.3.1.-). Catalysed by fatty acid synthase, bacteria type: BOX37_06080. Alternatively: Hexadecanoyl-[acp] + NADP+ <=> trans-Hexadec-2-enoyl-[acp] + NADPH + H+ (R04970, EC 1.3.1.104). Catalysed by enoyl-[acyl-carrier protein] reductase III: BOX37_17080.

beta-Oxidation (module M00087, complete in this genome)
Step 1: Palmitoyl-CoA <=> trans-Hexadec-2-enoyl-CoA. Palmitoyl-CoA + FAD <=> trans-Hexadec-2-enoyl-CoA + FADH2 (R01279, EC 1.3.3.6, 1.3.8.7, 1.3.8.8). Catalysed by acyl-CoA oxidase: BOX37_15340, BOX37_28235; acyl-CoA dehydrogenase: BOX37_00055, BOX37_02030, BOX37_10430, BOX37_14560, BOX37_15480, BOX37_17125, BOX37_18385, BOX37_18410, BOX37_21100, BOX37_23755, BOX37_30510; long-chain-acyl-CoA dehydrogenase: BOX37_05460, BOX37_11560.
Step 2: trans-Hexadec-2-enoyl-CoA <=> (S)-3-Hydroxyhexadecanoyl-CoA. (S)-3-Hydroxyhexadecanoyl-CoA <=> trans-Hexadec-2-enoyl-CoA + H2O (R04738, EC 4.2.1.17). Catalysed by enoyl-CoA hydratase: BOX37_05160, BOX37_22985; 3-hydroxyacyl-CoA dehydrogenase / enoyl-CoA hydratase / 3-hydroxybutyryl-CoA epimerase: BOX37_01270, BOX37_15490.
Step 3: (S)-3-Hydroxyhexadecanoyl-CoA <=> 3-Oxopalmitoyl-CoA. (S)-3-Hydroxyhexadecanoyl-CoA + NAD+ <=> 3-Oxopalmitoyl-CoA + NADH + H+ (R04737, EC 1.1.1.35). Catalysed by 3-hydroxyacyl-CoA dehydrogenase: BOX37_20820; 3-hydroxyacyl-CoA dehydrogenase / enoyl-CoA hydratase / 3-hydroxybutyryl-CoA epimerase: BOX37_01270, BOX37_15490.
Step 4: 3-Oxopalmitoyl-CoA <=> Tetradecanoyl-CoA + Acetyl-CoA. Tetradecanoyl-CoA + Acetyl-CoA <=> CoA + 3-Oxopalmitoyl-CoA (R03991, EC 2.3.1.16). Catalysed by acetyl-CoA acyltransferase: BOX37_02260, BOX37_02325, BOX37_11905, BOX37_14650, BOX37_14785, BOX37_18390, BOX37_31795.
Step 5: Tetradecanoyl-CoA <=> trans-Tetradec-2-enoyl-CoA. Tetradecanoyl-CoA + FAD <=> trans-Tetradec-2-enoyl-CoA + FADH2 (R03990, EC 1.3.3.6, 1.3.8.7, 1.3.8.8). Catalysed by acyl-CoA oxidase: BOX37_15340, BOX37_28235; acyl-CoA dehydrogenase: BOX37_00055, BOX37_02030, BOX37_10430, BOX37_14560, BOX37_15480, BOX37_17125, BOX37_18385, BOX37_18410, BOX37_21100, BOX37_23755, BOX37_30510; long-chain-acyl-CoA dehydrogenase: BOX37_05460, BOX37_11560.
Step 6: trans-Tetradec-2-enoyl-CoA <=> (S)-3-Hydroxytetradecanoyl-CoA. (S)-3-Hydroxytetradecanoyl-CoA <=> trans-Tetradec-2-enoyl-CoA + H2O (R04740, EC 4.2.1.17). Catalysed by enoyl-CoA hydratase: BOX37_05160, BOX37_22985; 3-hydroxyacyl-CoA dehydrogenase / enoyl-CoA hydratase / 3-hydroxybutyryl-CoA epimerase: BOX37_01270, BOX37_15490.
Step 7: (S)-3-Hydroxytetradecanoyl-CoA <=> 3-Oxotetradecanoyl-CoA. (S)-3-Hydroxytetradecanoyl-CoA + NAD+ <=> 3-Oxotetradecanoyl-CoA + NADH (R04739, EC 1.1.1.35). Catalysed by 3-hydroxyacyl-CoA dehydrogenase: BOX37_20820; 3-hydroxyacyl-CoA dehydrogenase / enoyl-CoA hydratase / 3-hydroxybutyryl-CoA epimerase: BOX37_01270, BOX37_15490.
Step 8: 3-Oxotetradecanoyl-CoA <=> Lauroyl-CoA + Acetyl-CoA. Lauroyl-CoA + Acetyl-CoA <=> CoA + 3-Oxotetradecanoyl-CoA (R03858, EC 2.3.1.16). Catalysed by acetyl-CoA acyltransferase: BOX37_02260, BOX37_02325, BOX37_11905, BOX37_14650, BOX37_14785, BOX37_18390, BOX37_31795.
Step 9: Lauroyl-CoA <=> 2-trans-Dodecenoyl-CoA. Lauroyl-CoA + FAD <=> 2-trans-Dodecenoyl-CoA + FADH2 (R03857, EC 1.3.3.6, 1.3.8.7, 1.3.8.8). Catalysed by acyl-CoA oxidase: BOX37_15340, BOX37_28235; acyl-CoA dehydrogenase: BOX37_00055, BOX37_02030, BOX37_10430, BOX37_14560, BOX37_15480, BOX37_17125, BOX37_18385, BOX37_18410, BOX37_21100, BOX37_23755, BOX37_30510; long-chain-acyl-CoA dehydrogenase: BOX37_05460, BOX37_11560.
Step 10: 2-trans-Dodecenoyl-CoA <=> (S)-3-Hydroxydodecanoyl-CoA. (S)-3-Hydroxydodecanoyl-CoA <=> 2-trans-Dodecenoyl-CoA + H2O (R04170, EC 4.2.1.17). Catalysed by enoyl-CoA hydratase: BOX37_05160, BOX37_22985; 3-hydroxyacyl-CoA dehydrogenase / enoyl-CoA hydratase / 3-hydroxybutyryl-CoA epimerase: BOX37_01270, BOX37_15490.
Step 11: (S)-3-Hydroxydodecanoyl-CoA <=> 3-Oxododecanoyl-CoA. (S)-3-Hydroxydodecanoyl-CoA + NAD+ <=> 3-Oxododecanoyl-CoA + NADH + H+ (R04741, EC 1.1.1.35). Catalysed by 3-hydroxyacyl-CoA dehydrogenase: BOX37_20820; 3-hydroxyacyl-CoA dehydrogenase / enoyl-CoA hydratase / 3-hydroxybutyryl-CoA epimerase: BOX37_01270, BOX37_15490.
Step 12: 3-Oxododecanoyl-CoA <=> Decanoyl-CoA + Acetyl-CoA. Decanoyl-CoA + Acetyl-CoA <=> CoA + 3-Oxododecanoyl-CoA (R04742, EC 2.3.1.16). Catalysed by acetyl-CoA acyltransferase: BOX37_02260, BOX37_02325, BOX37_11905, BOX37_14650, BOX37_14785, BOX37_18390, BOX37_31795.
Step 13: Decanoyl-CoA <=> trans-Dec-2-enoyl-CoA. Decanoyl-CoA + FAD <=> trans-Dec-2-enoyl-CoA + FADH2 (R04754, EC 1.3.3.6, 1.3.8.7, 1.3.8.8). Catalysed by acyl-CoA oxidase: BOX37_15340, BOX37_28235; acyl-CoA dehydrogenase: BOX37_00055, BOX37_02030, BOX37_10430, BOX37_14560, BOX37_15480, BOX37_17125, BOX37_18385, BOX37_18410, BOX37_21100, BOX37_23755, BOX37_30510; long-chain-acyl-CoA dehydrogenase: BOX37_05460, BOX37_11560.
Step 14: trans-Dec-2-enoyl-CoA <=> (S)-Hydroxydecanoyl-CoA. (S)-Hydroxydecanoyl-CoA <=> trans-Dec-2-enoyl-CoA + H2O (R04744, EC 4.2.1.17). Catalysed by enoyl-CoA hydratase: BOX37_05160, BOX37_22985; 3-hydroxyacyl-CoA dehydrogenase / enoyl-CoA hydratase / 3-hydroxybutyryl-CoA epimerase: BOX37_01270, BOX37_15490.
Step 15: (S)-Hydroxydecanoyl-CoA <=> 3-Oxodecanoyl-CoA. (S)-Hydroxydecanoyl-CoA + NAD+ <=> 3-Oxodecanoyl-CoA + NADH + H+ (R04743, EC 1.1.1.35). Catalysed by 3-hydroxyacyl-CoA dehydrogenase: BOX37_20820.
Step 16: 3-Oxodecanoyl-CoA <=> Octanoyl-CoA + Acetyl-CoA. Octanoyl-CoA + Acetyl-CoA <=> CoA + 3-Oxodecanoyl-CoA (R03778, EC 2.3.1.16). Catalysed by acetyl-CoA acyltransferase: BOX37_02260, BOX37_02325, BOX37_11905, BOX37_14650, BOX37_14785, BOX37_18390, BOX37_31795.
Step 17: Octanoyl-CoA <=> trans-Oct-2-enoyl-CoA. Octanoyl-CoA + FAD <=> trans-Oct-2-enoyl-CoA + FADH2 (R03777, EC 1.3.3.6, 1.3.8.7, 1.3.8.8). Catalysed by acyl-CoA oxidase: BOX37_15340, BOX37_28235; acyl-CoA dehydrogenase: BOX37_00055, BOX37_02030, BOX37_10430, BOX37_14560, BOX37_15480, BOX37_17125, BOX37_18385, BOX37_18410, BOX37_21100, BOX37_23755, BOX37_30510; long-chain-acyl-CoA dehydrogenase: BOX37_05460, BOX37_11560.
Step 18: trans-Oct-2-enoyl-CoA <=> (S)-3-Hydroxyoctanoyl-CoA. (S)-3-Hydroxyoctanoyl-CoA <=> trans-Oct-2-enoyl-CoA + H2O (R04746, EC 4.2.1.17). Catalysed by enoyl-CoA hydratase: BOX37_05160, BOX37_22985; 3-hydroxyacyl-CoA dehydrogenase / enoyl-CoA hydratase / 3-hydroxybutyryl-CoA epimerase: BOX37_01270, BOX37_15490.
Step 19: (S)-3-Hydroxyoctanoyl-CoA <=> 3-Oxooctanoyl-CoA. (S)-3-Hydroxyoctanoyl-CoA + NAD+ <=> 3-Oxooctanoyl-CoA + NADH + H+ (R04745, EC 1.1.1.35). Catalysed by 3-hydroxyacyl-CoA dehydrogenase: BOX37_20820; 3-hydroxyacyl-CoA dehydrogenase / enoyl-CoA hydratase / 3-hydroxybutyryl-CoA epimerase: BOX37_01270, BOX37_15490.
Step 20: 3-Oxooctanoyl-CoA <=> Hexanoyl-CoA + Acetyl-CoA. Hexanoyl-CoA + Acetyl-CoA <=> CoA + 3-Oxooctanoyl-CoA (R04747, EC 2.3.1.16). Catalysed by acetyl-CoA acyltransferase: BOX37_02260, BOX37_02325, BOX37_11905, BOX37_14650, BOX37_14785, BOX37_18390, BOX37_31795.
Step 21: Hexanoyl-CoA <=> trans-Hex-2-enoyl-CoA. Hexanoyl-CoA + FAD <=> trans-Hex-2-enoyl-CoA + FADH2 (R04751, EC 1.3.3.6, 1.3.8.7, 1.3.8.8). Catalysed by acyl-CoA oxidase: BOX37_15340, BOX37_28235; acyl-CoA dehydrogenase: BOX37_00055, BOX37_02030, BOX37_10430, BOX37_14560, BOX37_15480, BOX37_17125, BOX37_18385, BOX37_18410, BOX37_21100, BOX37_23755, BOX37_30510; long-chain-acyl-CoA dehydrogenase: BOX37_05460, BOX37_11560.
Step 22: trans-Hex-2-enoyl-CoA <=> (S)-Hydroxyhexanoyl-CoA. (S)-Hydroxyhexanoyl-CoA <=> trans-Hex-2-enoyl-CoA + H2O (R04749, EC 4.2.1.17). Catalysed by enoyl-CoA hydratase: BOX37_05160, BOX37_22985; 3-hydroxyacyl-CoA dehydrogenase / enoyl-CoA hydratase / 3-hydroxybutyryl-CoA epimerase: BOX37_01270, BOX37_15490.
Step 23: (S)-Hydroxyhexanoyl-CoA <=> 3-Oxohexanoyl-CoA. (S)-Hydroxyhexanoyl-CoA + NAD+ <=> 3-Oxohexanoyl-CoA + NADH + H+ (R04748, EC 1.1.1.35). Catalysed by 3-hydroxyacyl-CoA dehydrogenase: BOX37_20820; 3-hydroxyacyl-CoA dehydrogenase / enoyl-CoA hydratase / 3-hydroxybutyryl-CoA epimerase: BOX37_01270, BOX37_15490.
Step 24: 3-Oxohexanoyl-CoA <=> Butanoyl-CoA + Acetyl-CoA. Acetyl-CoA + Butanoyl-CoA <=> CoA + 3-Oxohexanoyl-CoA (R01177, EC 2.3.1.16, 2.3.1.9). Catalysed by acetyl-CoA C-acetyltransferase: BOX37_01265, BOX37_02260, BOX37_02325, BOX37_02345, BOX37_12915, BOX37_15485, BOX37_17555, BOX37_17575, BOX37_18325, BOX37_18365, BOX37_25230, BOX37_26030, BOX37_31375, BOX37_32075; acetyl-CoA acyltransferase: BOX37_02260, BOX37_02325, BOX37_11905, BOX37_14650, BOX37_14785, BOX37_18390, BOX37_31795.
Step 25: Butanoyl-CoA <=> Crotonoyl-CoA. Butanoyl-CoA + FAD <=> FADH2 + Crotonoyl-CoA (R01175, EC 1.3.3.6, 1.3.8.7). Catalysed by acyl-CoA oxidase: BOX37_15340, BOX37_28235; acyl-CoA dehydrogenase: BOX37_00055, BOX37_02030, BOX37_10430, BOX37_14560, BOX37_15480, BOX37_17125, BOX37_18385, BOX37_18410, BOX37_21100, BOX37_23755, BOX37_30510.
Step 26: Crotonoyl-CoA <=> (S)-3-Hydroxybutanoyl-CoA. (S)-3-Hydroxybutanoyl-CoA <=> Crotonoyl-CoA + H2O (R03026, EC 4.2.1.17). Catalysed by enoyl-CoA hydratase: BOX37_05160, BOX37_22985; 3-hydroxyacyl-CoA dehydrogenase / enoyl-CoA hydratase / 3-hydroxybutyryl-CoA epimerase: BOX37_01270, BOX37_15490.
Step 27: (S)-3-Hydroxybutanoyl-CoA <=> Acetoacetyl-CoA. (S)-3-Hydroxybutanoyl-CoA + NAD+ <=> Acetoacetyl-CoA + NADH + H+ (R01975, EC 1.1.1.35). Catalysed by 3-hydroxyacyl-CoA dehydrogenase: BOX37_20820; 3-hydroxyacyl-CoA dehydrogenase / enoyl-CoA hydratase / 3-hydroxybutyryl-CoA epimerase: BOX37_01270, BOX37_15490.
Step 28: Acetoacetyl-CoA <=> Acetyl-CoA. 2 Acetyl-CoA <=> CoA + Acetoacetyl-CoA (R00238, EC 2.3.1.16, 2.3.1.9). Catalysed by acetyl-CoA C-acetyltransferase: BOX37_01265, BOX37_02260, BOX37_02325, BOX37_02345, BOX37_12915, BOX37_15485, BOX37_17555, BOX37_17575, BOX37_18325, BOX37_18365, BOX37_25230, BOX37_26030, BOX37_31375, BOX37_32075; acetyl-CoA acyltransferase: BOX37_02260, BOX37_02325, BOX37_11905, BOX37_14650, BOX37_14785, BOX37_18390, BOX37_31795.

Reductive pentose phosphate cycle (Calvin cycle) (module M00165, complete in this genome)
Step 1: CO2 + D-Ribulose 1,5-bisphosphate <=> 3-Phospho-D-glycerate. D-Ribulose 1,5-bisphosphate + CO2 + H2O <=> 2 3-Phospho-D-glycerate (R00024, EC 4.1.1.39). Catalysed by ribulose-bisphosphate carboxylase large chain: BOX37_12195; ribulose-bisphosphate carboxylase small chain: BOX37_12200.
Step 2: 3-Phospho-D-glycerate <=> 3-Phospho-D-glyceroyl phosphate. ATP + 3-Phospho-D-glycerate <=> ADP + 3-Phospho-D-glyceroyl phosphate (R01512, EC 2.7.2.3). Catalysed by phosphoglycerate kinase: BOX37_19035.
Step 3: 3-Phospho-D-glyceroyl phosphate <=> D-Glyceraldehyde 3-phosphate. D-Glyceraldehyde 3-phosphate + Orthophosphate + NAD+ <=> 3-Phospho-D-glyceroyl phosphate + NADH + H+ (R01061, EC 1.2.1.12). Catalysed by glyceraldehyde 3-phosphate dehydrogenase (phosphorylating): BOX37_19040.
Step 4: D-Glyceraldehyde 3-phosphate <=> Glycerone phosphate (R01015, EC 5.3.1.1). Catalysed by triosephosphate isomerase (TIM): BOX37_19030.
Step 5: D-Glyceraldehyde 3-phosphate + Glycerone phosphate <=> D-Fructose 1,6-bisphosphate. D-Fructose 1,6-bisphosphate <=> Glycerone phosphate + D-Glyceraldehyde 3-phosphate (R01068, EC 4.1.2.13). Catalysed by fructose-bisphosphate aldolase, class II: BOX37_30820.
Step 6: D-Fructose 1,6-bisphosphate <=> D-Fructose 6-phosphate. D-Fructose 1,6-bisphosphate + H2O <=> D-Fructose 6-phosphate + Orthophosphate (R00762, EC 3.1.3.11). Catalysed by fructose-1,6-bisphosphatase I / sedoheptulose-1,7-bisphosphatase: BOX37_12210; fructose-1,6-bisphosphatase II: BOX37_25780.
Step 7: D-Fructose 6-phosphate + D-Glyceraldehyde 3-phosphate <=> D-Erythrose 4-phosphate + D-Xylulose 5-phosphate (R01067, EC 2.2.1.1). Catalysed by transketolase: BOX37_18970.
Step 8: D-Erythrose 4-phosphate + Glycerone phosphate <=> Sedoheptulose 1,7-bisphosphate. Sedoheptulose 1,7-bisphosphate <=> Glycerone phosphate + D-Erythrose 4-phosphate (R01829, EC 4.1.2.13). Catalysed by fructose-bisphosphate aldolase, class II: BOX37_30820.
Step 9: From the product of step 7: D-Erythrose 4-phosphate + D-Fructose 6-phosphate <=> Sedoheptulose 7-phosphate + D-Glyceraldehyde 3-phosphate. Sedoheptulose 7-phosphate + D-Glyceraldehyde 3-phosphate <=> D-Erythrose 4-phosphate + D-Fructose 6-phosphate (R08575, EC 2.2.1.2). Catalysed by transaldolase: BOX37_13105, BOX37_18975.
Step 10: From the product of step 8: Sedoheptulose 1,7-bisphosphate <=> Sedoheptulose 7-phosphate. Sedoheptulose 1,7-bisphosphate + H2O <=> Sedoheptulose 7-phosphate + Orthophosphate (R01845, EC 3.1.3.11, 3.1.3.37). Catalysed by fructose-1,6-bisphosphatase I / sedoheptulose-1,7-bisphosphatase: BOX37_12210.
Step 11: Sedoheptulose 7-phosphate + D-Glyceraldehyde 3-phosphate <=> D-Ribose 5-phosphate + D-Xylulose 5-phosphate (R01641, EC 2.2.1.1). Catalysed by transketolase: BOX37_18970.
Step 12: D-Ribose 5-phosphate <=> D-Ribulose 5-phosphate (R01056, EC 5.3.1.6). Catalysed by ribose 5-phosphate isomerase B: BOX37_06560.
Step 13: From the product of step 11: D-Xylulose 5-phosphate <=> D-Ribulose 5-phosphate. D-Ribulose 5-phosphate <=> D-Xylulose 5-phosphate (R01529, EC 5.1.3.1). Catalysed by ribulose-phosphate 3-epimerase: BOX37_19115.
Step 14: D-Ribulose 5-phosphate <=> D-Ribulose 1,5-bisphosphate. ATP + D-Ribulose 5-phosphate <=> ADP + D-Ribulose 1,5-bisphosphate (R01523, EC 2.7.1.19). Catalysed by phosphoribulokinase: BOX37_12215.

Meromycolic acid biosynthesis, initiation and elongation FAS II (KasA) (module M00885, complete in this genome)
Step 1: Acetyl-CoA <=> Malonyl-CoA. ATP + Acetyl-CoA + HCO3- <=> ADP + Orthophosphate + Malonyl-CoA (R00742, EC 6.4.1.2). Catalysed by acetyl-CoA/propionyl-CoA/long-chain acyl-CoA carboxylase, biotin carboxylase, biotin carboxyl carrier protein: BOX37_04845; acetyl-CoA/propionyl-CoA carboxylase carboxyl transferase subunit: BOX37_07855.
Step 2: Malonyl-CoA + Acyl-carrier protein <=> Malonyl-[acyl-carrier protein]. Malonyl-CoA + Acyl-carrier protein <=> CoA + Malonyl-[acyl-carrier protein] (R01626, EC 2.3.1.39, 2.3.1.-). Catalysed by [acyl-carrier-protein] S-malonyltransferase: BOX37_07840; fatty acid synthase, bacteria type: BOX37_06080.
Step 3: Long-chain acyl-CoA + Malonyl-[acyl-carrier protein] => Long-chain 3-oxoacyl-[acyl-carrier protein]. Long-chain acyl-CoA + Malonyl-[acyl-carrier protein] <=> Long-chain 3-oxoacyl-[acyl-carrier protein] + CoA + CO2 (R13257, EC 2.3.1.301). Catalysed by mycobacterial beta-ketoacyl-[acyl-carrier protein] synthase III: BOX37_05545, BOX37_30280, BOX37_30855.
Step 4: From the product of step 2: Long-chain acyl-[acyl-carrier protein] + Malonyl-[acyl-carrier protein] => Long-chain 3-oxoacyl-[acyl-carrier protein]. Long-chain acyl-[acyl-carrier protein] + Malonyl-[acyl-carrier protein] <=> Long-chain 3-oxoacyl-[acyl-carrier protein] + CO2 + Acyl-carrier protein (R13258, EC 2.3.1.293). Catalysed by meromycolic acid 3-oxoacyl-[acyl-carrier protein] synthase I: BOX37_05410, BOX37_07850, BOX37_30445.
Step 5: Long-chain 3-oxoacyl-[acyl-carrier protein] => Long-chain (3R)-3-hydroxyacyl-[acyl-carrier protein]. Long-chain (3R)-3-hydroxyacyl-[acyl-carrier protein] + NADP+ <=> Long-chain 3-oxoacyl-[acyl-carrier protein] + NADPH + H+ (R13259, EC 1.1.1.-). Catalysed by meromycolic acid 3-oxoacyl-[acyl-carrier protein] reductase: BOX37_18750.
Step 6: Long-chain (3R)-3-hydroxyacyl-[acyl-carrier protein] => Long-chain trans-2-enoyl-[acyl-carrier protein]. Long-chain (3R)-3-hydroxyacyl-[acyl-carrier protein] <=> Long-chain trans-2-enoyl-[acyl-carrier protein] + H2O (R13260, EC 4.2.1.-). Catalysed by meromycolic acid (3R)-3-hydroxyacyl-[acyl-carrier protein] dehydratase HadAB: BOX37_12080, BOX37_29300.
Step 7: Long-chain trans-2-enoyl-[acyl-carrier protein] => Long-chain acyl-[acyl-carrier protein]. Long-chain acyl-[acyl-carrier protein] + NAD+ <=> Long-chain trans-2-enoyl-[acyl-carrier protein] + NADH + H+ (R13261, EC 1.3.1.118). Catalysed by meromycolic acid enoyl-[acyl-carrier protein] reductase: BOX37_18745.
Step 8: From the product of step 2: Very-long-chain acyl-[acyl-carrier protein] + Malonyl-[acyl-carrier protein] => Very-long-chain 3-oxoacyl-[acyl-carrier protein]. Very-long-chain acyl-[acyl-carrier protein] + Malonyl-[acyl-carrier protein] <=> Very-long-chain 3-oxoacyl-[acyl-carrier protein] + CO2 + Acyl-carrier protein (R13262, EC 2.3.1.293). Catalysed by meromycolic acid 3-oxoacyl-[acyl-carrier protein] synthase I: BOX37_05410, BOX37_07850, BOX37_30445.
Step 9: Very-long-chain 3-oxoacyl-[acyl-carrier protein] => Very-long-chain (3R)-3-hydroxyacyl-[acyl-carrier protein]. Very-long-chain (3R)-3-hydroxyacyl-[acyl-carrier protein] + NADP+ <=> Very-long-chain 3-oxoacyl-[acyl-carrier protein] + NADPH + H+ (R13263, EC 1.1.1.-). Catalysed by meromycolic acid 3-oxoacyl-[acyl-carrier protein] reductase: BOX37_18750.
Step 10: Very-long-chain (3R)-3-hydroxyacyl-[acyl-carrier protein] => Very-long-chain trans-2-enoyl-[acyl-carrier protein]. Very-long-chain (3R)-3-hydroxyacyl-[acyl-carrier protein] <=> Very-long-chain trans-2-enoyl-[acyl-carrier protein] + H2O (R13264, EC 4.2.1.-). Catalysed by meromycolic acid (3R)-3-hydroxyacyl-[acyl-carrier protein] dehydratase HadAB: BOX37_12080, BOX37_29300.
Step 11: Very-long-chain trans-2-enoyl-[acyl-carrier protein] => Very-long-chain acyl-[acyl-carrier protein]. Very-long-chain acyl-[acyl-carrier protein] + NAD+ <=> Very-long-chain trans-2-enoyl-[acyl-carrier protein] + NADH + H+ (R13265, EC 1.3.1.118). Catalysed by meromycolic acid enoyl-[acyl-carrier protein] reductase: BOX37_18745.
Step 12: From the product of step 2: Ultra-long-chain mono-unsaturated acyl-[acyl-carrier protein] + Malonyl-[acyl-carrier protein] <=> Ultra-long-chain mono-unsaturated 3-oxo-fatty acyl-[acyl-carrier protein]. Ultra-long-chain mono-unsaturated acyl-[acyl-carrier protein] + Malonyl-[acyl-carrier protein] <=> Ultra-long-chain mono-unsaturated 3-oxo-fatty acyl-[acyl-carrier protein] + CO2 + Acyl-carrier protein (R13266, EC 2.3.1.293). Catalysed by meromycolic acid 3-oxoacyl-[acyl-carrier protein] synthase I: BOX37_05410, BOX37_07850, BOX37_30445.
Step 13: Ultra-long-chain mono-unsaturated 3-oxo-fatty acyl-[acyl-carrier protein] <=> Ultra-long-chain mono-unsaturated (3R)-3-hydroxyacyl-[acyl-carrier protein]. Ultra-long-chain mono-unsaturated (3R)-3-hydroxyacyl-[acyl-carrier protein] + NADP+ <=> Ultra-long-chain mono-unsaturated 3-oxo-fatty acyl-[acyl-carrier protein] + NADPH + H+ (R13267, EC 1.1.1.-). Catalysed by meromycolic acid 3-oxoacyl-[acyl-carrier protein] reductase: BOX37_18750.
Step 14: Ultra-long-chain mono-unsaturated (3R)-3-hydroxyacyl-[acyl-carrier protein] <=> Ultra-long-chain mono-unsaturated trans-2-enoyl-[acyl-carrier protein]. Ultra-long-chain mono-unsaturated (3R)-3-hydroxyacyl-[acyl-carrier protein] <=> Ultra-long-chain mono-unsaturated trans-2-enoyl-[acyl-carrier protein] + H2O (R13268, EC 4.2.1.-). Catalysed by meromycolic acid (3R)-3-hydroxyacyl-[acyl-carrier protein] dehydratase HadAB: BOX37_12080, BOX37_29300.
Step 15: Ultra-long-chain mono-unsaturated trans-2-enoyl-[acyl-carrier protein] <=> Ultra-long-chain mono-unsaturated acyl-[acyl-carrier protein]. Ultra-long-chain mono-unsaturated acyl-[acyl-carrier protein] + NAD+ <=> Ultra-long-chain mono-unsaturated trans-2-enoyl-[acyl-carrier protein] + NADH + H+ (R13269, EC 1.3.1.118). Catalysed by meromycolic acid enoyl-[acyl-carrier protein] reductase: BOX37_18745.

Tetrahydrofolate biosynthesis, GTP => THF (module M00126, complete in this genome)
Step 1: GTP <=> Formamidopyrimidine nucleoside triphosphate. GTP + H2O <=> Formamidopyrimidine nucleoside triphosphate (R00428, EC 3.5.4.16). Catalysed by GTP cyclohydrolase IA: BOX37_01830.
Step 2: Formamidopyrimidine nucleoside triphosphate <=> 2,5-Diaminopyrimidine nucleoside triphosphate. Formamidopyrimidine nucleoside triphosphate + H2O <=> 2,5-Diaminopyrimidine nucleoside triphosphate + Formate (R05046, EC 3.5.4.16). Catalysed by GTP cyclohydrolase IA: BOX37_01830.
Step 3: 2,5-Diaminopyrimidine nucleoside triphosphate <=> 2,5-Diamino-6-(5'-triphosphoryl-3',4'-trihydroxy-2'-oxopentyl)-amino-4-oxopyrimidine (R05048, EC 3.5.4.16). Catalysed by GTP cyclohydrolase IA: BOX37_01830.
